AGORA2 Enterococcus faecium UAA430: Reactions with no subsystem
Organism: Enterococcus faecium UAA430
6 reactions and 6 genes.

1. ATP synthase (four protons for one ATP), EC 3.6.3.14
   ADP [cytosol] + 4 H+ [extracellular space] + phosphate [cytosol] -> ATP [cytosol] + H2O [cytosol] + 3 H+ [cytosol]
   Genes: UIW_RS13130 and unknown genes and UIW_RS13135 and UIW_RS13120 and UIW_RS13125 and unknown gene and UIW_RS13140 and unknown gene

2. frdo, EC 1.18.1.2
   Reduced ferredoxin + NADP+ -> Oxidized ferredoxin + H+ + NADPH  (cytosol)

3. NADH dehydrogenase (menaquinone-8 & 0 protons), EC 1.6.5.3
   H+ + Menaquinone 8 + NADH -> Menaquinol 8 + NAD+  (cytosol)
   Genes: UIW_RS05795

4. NADH dehydrogenase (ubiquinone-8 ), EC 1.6.5.3
   H+ + NADH + Ubiquinone-8 -> NAD+ + Ubiquinol-8  (cytosol)
   Genes: UIW_RS05795

5. NADH dehydrogenase (demethylmenaquinone-8 & 0 protons), EC 1.6.5.3
   2-Demethylmenaquinone 8 + H+ + NADH -> 2-Demethylmenaquinol 8 + NAD+  (cytosol)
   Genes: UIW_RS05795

6. bio1
   0.0079397 10-Formyltetrahydrofolate + 0.0079397 2-Demethylmenaquinone 8 + 0.0079397 5-Methyltetrahydrofolate + 0.0079397 acyl carrier protein + 0.0018061 Peptidoglycan polymer (n subunits) + 0.0079397 Adenosylcobalamin + 0.0018061 Anteisoheptadecanoyllipoteichoic acid (n=24), linked, unsubstituted + 0.0018061 Anteisoheptadecanoyllipoteichoic acid (n=24), linked, N-acetyl-D-glucosamine + 0.0018061 Anteisoheptadecanoyllipoteichoic acid (n=24), linked, D-alanine substituted + 0.0018061 Anteisoheptadecanoyllipoteichoic acid (n=24), linked, glucose substituted + 0.26756 L-alanine + 0.0079397 S-Adenosyl-L-methionine + 0.1934 L-arginine + 0.14833 L-asparagine + 0.14833 L-aspartate + 41.2914 ATP + 0.0079397 calcium(2+) + 0.0079397 Chloride + 0.0085871 cardiolipin (tetraoctadecanoyl, n-C18:0) + 0.0085871 cardiolipin (14-methyl-hexadecanoyl, anteiso-C17) + 0.0085871 cardiolipin (15-methyl-hexadecanoyl, iso-C17) + 0.0079397 CoA + 0.0079397 Co2+ + 0.026124 CTP + 0.0079397 Cu2+ + 0.056954 L-cysteine + 0.016502 dATP + 0.010374 dCTP + 0.010374 dGTP + DNA replication + 0.016502 dTTP + 0.0079397 FAD + 0.0079397 Fe2+ + 0.0079397 Fe3+ + 0.261 L-glutamine + 0.261 L-glutamate + 0.40933 Glycine + 0.0018061 glycerol teichoic acid (n=45), linked, unsubstituted + 0.0018061 glycerol teichoic acid (n=45), linked, D-ala substituted + 0.0018061 glycerol teichoic acid (n=45), linked, glucose substituted + 0.0079397 Reduced glutathione + 0.042403 GTP + 41.257 H+ + 0.081948 L-histidine + 0.0018061 Isoheptadecanoyllipoteichoic acid (n=24), linked, unsubstituted + 0.0018061 Isoheptadecanoyllipoteichoic acid (n=24), linked, N-acetyl-D-glucosamine + 0.0018061 Isoheptadecanoyllipoteichoic acid (n=24), linked, D-alanine substituted + 0.0018061 Isoheptadecanoyllipoteichoic acid (n=24), linked, glucose substituted + 0.27043 L-isoleucine + 0.0079397 potassium + 0.34746 L-leucine + 0.3237 L-lysine + 0.1135 L-methionine + 0.0079397 magnesium + 0.0079397 Mn2+ + 0.0079397 Menaquinone 8 + 0.0079397 NAD+ + 0.0079397 NADP+ + 0.0085871 phosphatidylethanolamine (dioctadecanoyl, n-C18:0) + 0.0085871 Phosphatidylethanolamine (14-methyl-hexadecanoyl, anteiso-C17) + 0.0085871 Phosphatidylethanolamine (15-methyl-hexadecanoyl, iso-C17) + 0.0085871 Phosphatidylglycerol (dioctadecanoyl, n-C18:0) + 0.0085871 Phosphatidylglycerol (14-methyl-hexadecanoyl, anteiso-C17) + 0.0085871 Phosphatidylglycerol (15-methyl-hexadecanoyl, iso-C17) + 0.17619 L-phenylalanine + 0.0079397 Protoheme + 0.16103 L-proline + Protein biosynthesis + 0.0079397 Putrescine + 0.0079397 Pyridoxal 5-phosphate + 0.0079397 Ubiquinone-8 + 0.0079397 Riboflavin + RNA transcription + 0.21675 L-serine + 0.0079397 Siroheme + 0.0079397 sulfate + 0.0079397 Spermidine + 0.0018061 Stearoyllipoteichoic acid (n=24), linked, unsubstituted + 0.0018061 Stearoyllipoteichoic acid (n=24), linked, N-acetyl-D-glucosamine + 0.0018061 Stearoyllipoteichoic acid (n=24), linked, D-alanine substituted + 0.0018061 Stearoyllipoteichoic acid (n=24), linked, glucose substituted + 0.0018061 minor teichoic acid (acetylgalactosamine glucose phosphate, n=30) + 0.0079397 5,6,7,8-Tetrahydrofolate + 0.0079397 Thiamine diphosphate + 0.18684 L-threonine + 0.054496 L-tryptophan + 0.11104 L-tyrosine + 0.0018061 Undecaprenyl diphosphate + 0.028225 UTP + 0.30772 L-valine + 0.0079397 Zinc -> 0.0072242 Peptidoglycan polymer (n-1 subunits) + 41.257 ADP + 0.0079397 apoprotein + Produced biomass + 0.0079397 Cobinamide + 0.0079397 5,6-Dimethylbenzimidazole + 45.354 H2O + 41.2491 phosphate + 0.1849 Diphosphate  (cytosol)

Genes: UIW_RS13130, UIW_RS13135, UIW_RS13120, UIW_RS13125, UIW_RS13140, UIW_RS05795